One subsystem of AGORA2 Streptococcus agalactiae FSL C1 487, a genome-scale metabolic model of Streptococcus agalactiae FSL C1 487, version 2.01: 4 reactions and 9 genes.

- CDP-3,6-dideoxy-D-glucose <=> CDP-3,6-dideoxy-D-mannose in the cytosol. CDP-3,6-dideoxy-D-glucose 2-epimerase, encoded by SAG0007_RS120035 or WP_000717638.1.
- dTTP + D-Glucose 1-phosphate + H+ => dTDP-glucose(2-) + Diphosphate in the cytosol. Glucose-1-Phosphate Thymidylyltransferase (EC 2.7.7.24), encoded by rfbA or SAG0007_RS0112195. MetaNetX MNXR69063.
- dTDP-glucose(2-) => dTDP-4-dehydro-6-deoxy-alpha-D-glucose(2-) + H2O in the cytosol. DTDPglucose 4, 6-Dehydratase (EC 4.2.1.46), encoded by SAG0007_RS117710 or WP_000134283.1 or SAG0007_RS112955. MetaNetX MNXR5009.
- ATP + alpha-D-Ribose 5-phosphate <=> ADP + H+ + D-Ribose 1,5-bisphosphate in the cytosol. ATP:D-ribose-5-phosphate 1-phosphotransferase, encoded by QOR44_RS05390 or SAG0007_RS113560.

Subsystem: Nucleotide sugar metabolism